photorespiration in an organism or community that the file does not name
Subsystem of Model Exported from COBRA Toolbox (emilpaulitz/PCM), a genome-scale metabolic model of an organism or community that the file does not name. It holds 7 reactions and 12 genes.

1. (S)-malate:NAD+ oxidoreductase (R00342), EC 1.1.1.37
   NAD+ + Malate <=> NADH + Oxaloacetate + H+, proton  (chloroplast)
   Genes: ATKyr_1_3G42910

2. 5,10-Methylenetetrahydrofolate:glycine hydroxymethyltransferase (R00945), EC 2.1.2.1
   H2O, water + Glycine + 5,10-Methylenetetrahydrofolate <=> Serine + 5,6,7,8-Tetrahydrofolate  (chloroplast)
   Genes: ATKyr_1_4G39840

3. glycerate transporter (t_Gl)
   Glycerate [chloroplast] <=> D-glycerate [cytosol] + photorespiration exchange constraint [chloroplast]

4. glycolate transporter (t_GA)
   Glycolate [chloroplast] <=> Glycolate [cytosol] + photorespiration exchange constraint [chloroplast]

5. GCEA kinase (GCEAK_h), EC 2.7.1.31
   Adenosine 5-triphosphate + Glycerate => Adenosine 5-diphosphate + H+, proton + 3-Phosphoglycerate  (chloroplast)
   Genes: ATKyr_1_1G72540

6. RuBisCO (RBO_h), EC 4.1.1.39
   O2, oxygen + Ribulose 1,5-bisphosphate + 3 rubisco carboxylation/oxygenation constraint => 2 H+, proton + 3-Phosphoglycerate + 2-Phosphoglycolate  (chloroplast)
   Genes: (ATKyr_1_CG10260 and ATKyr_1_1G59830) or (ATKyr_1_CG10390 and ATKyr_1_1G59830) or (ATKyr_1_CG10510 and ATKyr_1_1G59830) or (ATKyr_1_CG10600 and ATKyr_1_1G59830) or (ATKyr_1_CG10260 and ATKyr_1_5G38010) or (ATKyr_1_CG10260 and ATKyr_1_5G38020) or (ATKyr_1_CG10260 and ATKyr_1_5G38030) or (ATKyr_1_CG10390 and ATKyr_1_5G38010) or (ATKyr_1_CG10390 and ATKyr_1_5G38020) or (ATKyr_1_CG10390 and ATKyr_1_5G38030) or (ATKyr_1_CG10510 and ATKyr_1_5G38010) or (ATKyr_1_CG10510 and ATKyr_1_5G38020) or (ATKyr_1_CG10510 and ATKyr_1_5G38030) or (ATKyr_1_CG10600 and ATKyr_1_5G38010) or (ATKyr_1_CG10600 and ATKyr_1_5G38020) or (ATKyr_1_CG10600 and ATKyr_1_5G38030)

7. 2-phosphoglycolate phosphohydrolase (R01334), EC 3.1.3.18
   H2O, water + 2-Phosphoglycolate => Orthophosphate + Glycolate  (chloroplast)
   Genes: ATKyr_1_5G36630